One subsystem of KBase model GCF_001553935.1, a genome-scale metabolic model of Actinomyces oris: 11 reactions and 14 genes.
The model file names no subsystems; reactions are grouped by the subsystem or pathway that their identifiers have in BiGG, VMH, KEGG or MetaCyc, so a group may be only a fragment of its pathway.

1. ATP:D-ribose 5-phosphotransferase, EC 2.7.1.15
   ATP + D-Ribose <=> ADP + H+ + ribose-5-phosphate  (cytosol)
   Genes: AXE84_RS07250 and AXE84_RS06795

2. D-ribose-5-phosphate aldose-ketose-isomerase, EC 5.3.1.6
   ribose-5-phosphate <=> D-Ribulose5-phosphate  (cytosol)
   Genes: AXE84_RS08835 and AXE84_RS06950 and AXE84_RS06960

3. D-Ribulose-5-phosphate 3-epimerase, EC 5.1.3.1
   D-Ribulose5-phosphate <=> D-Xylulose5-phosphate  (cytosol)
   Genes: AXE84_RS10950

4. Sedoheptulose-7-phosphate:D-glyceraldehyde-3-phosphate glycolaldehyde transferase, EC 2.2.1.1
   Glyceraldehyde3-phosphate + Sedoheptulose7-phosphate <=> ribose-5-phosphate + D-Xylulose5-phosphate  (cytosol)
   Genes: AXE84_RS02400

5. ATP:D-ribose-5-phosphate diphosphotransferase, EC 2.7.6.1
   ATP + ribose-5-phosphate <=> AMP + H+ + PRPP  (cytosol)
   Genes: AXE84_RS06490

6. 2-deoxy-D-ribose-5-phosphate acetaldehyde-lyase (D-glyceraldehyde-3-phosphate-forming), EC 4.1.2.4
   deoxyribose-5-phosphate <=> Acetaldehyde + Glyceraldehyde3-phosphate  (cytosol)
   Genes: AXE84_RS01195 and AXE84_RS01200

7. sedoheptulose-7-phosphate:D-glyceraldehyde-3-phosphate glyceronetransferase, EC 2.2.1.2
   Glyceraldehyde3-phosphate + Sedoheptulose7-phosphate <=> D-fructose-6-phosphate + D-Erythrose4-phosphate  (cytosol)
   Genes: AXE84_RS01670

8. Deoxyribokinase, EC 2.7.1.15
   ADP + H+ + deoxyribose-5-phosphate <=> ATP + Thyminose  (cytosol)
   Genes: AXE84_RS07250 and AXE84_RS06795

9. beta-D-Glucose-6-phosphate:NADP+ 1-oxoreductase, EC 1.1.1.49
   NADP + beta-D-Glucose 6-phosphate <=> NADPH + H+ + 6-phospho-D-glucono-1-5-lactone  (cytosol)
   Genes: AXE84_RS11180

10. 6-Phospho-D-glucono-1,5-lactone lactonohydrolase, EC 3.1.1.31
   H2O + 6-phospho-D-glucono-1-5-lactone => H+ + 6-Phospho-D-gluconate  (cytosol)
   Genes: AXE84_RS11190

11. 6-Phospho-D-gluconate:NADP+ 2-oxidoreductase (decarboxylating), EC 1.1.1.351, 1.1.1.44
   NADP + 6-Phospho-D-gluconate => NADPH + CO2 + D-Ribulose5-phosphate  (cytosol)
   Genes: AXE84_RS11175

Genes: AXE84_RS08835, AXE84_RS06950, AXE84_RS06960, AXE84_RS07250, AXE84_RS06795, AXE84_RS10950, AXE84_RS11190, AXE84_RS01670, AXE84_RS01195, AXE84_RS01200, AXE84_RS06490, AXE84_RS11175, AXE84_RS02400, AXE84_RS11180

Subsystem: Pentose phosphate pathway